Cholesterol biosynthesis 2 in Homo sapiens
Subsystem of HT29 (SysBioChalmers/EnzymeConstrained_humanModels), a genome-scale metabolic model of Homo sapiens. It holds 4 reactions and 3 genes.

reaction | equation | compartment | EC | gene rule | PMID
HMR_1533 | 5alpha-cholesta-7,24-dien-3beta-ol + H+ + NADPH -> lathosterol + NADP+ | cytosol | 1.3.1.72 | DHCR24 | 7946524
HMR 1557 | H+ + lathosterol + NADH + O2 -> 2 H2O + NAD+ + provitamin D3 | cytosol | 1.14.21.6 | SC5D | 11731337, 7946524
Cholesterol:NADP+ Delta7-Oxidoreductase | H+ + NADPH + provitamin D3 -> cholesterol + NADP+ | cytosol | 1.3.1.21 | DHCR7 | 15670717, 7946524, 9465114
HMR_1558 | H+ + lathosterol + NADPH + O2 -> 2 H2O + NADP+ + provitamin D3 | cytosol | 1.14.21.6 | SC5D | 11731337, 7946524

Genes: DHCR24, SC5D, DHCR7